auto (LikeScience/finding-community-objective-functions): Purine metabolism
Organism: an organism or community that the file does not name
45 reactions and 52 genes.
The model file names no subsystems; reactions are grouped by the subsystem or pathway that their identifiers have in BiGG, VMH, KEGG or MetaCyc, so a group may be only a fragment of its pathway.

1. Ribonucleotide reductase: ATP, EC 1.17.4.2
   ATP + trdrd → trdox + H2O + dATP  (cytosol)
   Genes: CAETHG_RS11260
   Note: GENE_LIST: CAETHG_RS11260;Gene Name: CAETHG_RS11260;Enzyme Name: Ribonucleotide reductase: ATP_c0;EC: Unknown

2. Deoxyadenosine aminohydrolase, EC 3.5.4.4
   H+ + H2O + Deoxyadenosine → NH3 + Deoxyinosine  (cytosol)
   Genes: CAETHG_RS03915
   Note: GENE_LIST: CAETHG_RS03915;Gene Name: CAETHG_RS03915;Enzyme Name: Deoxyadenosine aminohydrolase_c0;EC: Unknown

3. Deoxyinosine:orthophosphate ribosyltransferase, EC 2.4.2.1, 2.4.2.4
   H+ + Phosphate + Deoxyinosine ⇌ deoxyribose-1-phosphate + HYXN  (cytosol)
   Genes: CAETHG_RS00760
   Note: GENE_LIST: CAETHG_RS00760;Gene Name: CAETHG_RS00760;Enzyme Name: Deoxyinosine:orthophosphate ribosyltransferase_c0;EC: Unknown

4. IMP:pyrophosphate phosphoribosyltransferase, EC 2.4.2.8
   PRPP + HYXN → PPi + IMP  (cytosol)
   Genes: CAETHG_RS06200 or CAETHG_RS09690
   Note: GENE_LIST: (CAETHG_RS06200) or (CAETHG_RS09690);Gene Name: (CAETHG_RS06200) or (CAETHG_RS09690);Enzyme Name: IMP:pyrophosphate phosphoribosyltransferase_c0;EC: Unknown

5. IMP 1,2-hydrolase (decyclizing), EC 2.1.2.3, 3.5.4.10
   H2O + IMP ⇌ FAICAR  (cytosol)
   Genes: (CAETHG_RS01505 or CAETHG_RS14515) and (CAETHG_RS01505 or CAETHG_RS14515)
   Note: GENE_LIST: ((CAETHG_RS01505) or (CAETHG_RS14515)) and ((CAETHG_RS01505) or (CAETHG_RS14515));Gene Name: ((CAETHG_RS01505) or (CAETHG_RS14515)) and ((CAETHG_RS01505) or (CAETHG_RS14515));Enzyme Name: IMP 1,2-hydrolase (decyclizing)_c0;EC: Unknown

6. 10-Formyltetrahydrofolate:5'-phosphoribosyl-5-amino-4-, EC 2.1.2.3
   10-Formyltetrahydrofolate + AICAR ⇌ Tetrahydrofolate + FAICAR  (cytosol)
   Genes: (CAETHG_RS01505 or CAETHG_RS14515) and (CAETHG_RS01505 or CAETHG_RS14515)
   Note: GENE_LIST: ((CAETHG_RS01505) or (CAETHG_RS14515)) and ((CAETHG_RS01505) or (CAETHG_RS14515));Gene Name: ((CAETHG_RS01505) or (CAETHG_RS14515)) and ((CAETHG_RS01505) or (CAETHG_RS14515));Enzyme Name: 10-Formyltetrahydrofolate:5'-phosphoribosyl-5-amino-4-_c0;EC: Unknown

7. 10-Formyltetrahydrofolate:5'-phosphoribosylglycinamide, EC 2.1.2.2
   10-Formyltetrahydrofolate + GAR ⇌ H+ + Tetrahydrofolate + N-Formyl-GAR  (cytosol)
   Genes: CAETHG_RS14510
   Note: GENE_LIST: CAETHG_RS14510;Gene Name: CAETHG_RS14510;Enzyme Name: 10-Formyltetrahydrofolate:5'-phosphoribosylglycinamide_c0;EC: Unknown

8. 5'-Phosphoribosylformylglycinamide:L-glutamine amido-ligase, EC 6.3.5.3
   ATP + H2O + L-Glutamine + N-Formyl-GAR → ADP + H+ + Phosphate + L-Glutamate + 5'-Phosphoribosylformylglycinamidine  (cytosol)
   Note: GENE_LIST: () and (CAETHG_RS15930) and (CAETHG_RS15930);Gene Name: () and (CAETHG_RS15930) and (CAETHG_RS15930);Enzyme Name: 5'-Phosphoribosylformylglycinamide:L-glutamine amido-ligase_c0;EC: Unknown

9. 2-(Formamido)-N1-(5-phosphoribosyl)acetamidine cyclo-ligase, EC 6.3.3.1
   ATP + 5'-Phosphoribosylformylglycinamidine ⇌ ADP + H+ + Phosphate + AIR  (cytosol)
   Genes: CAETHG_RS14505
   Note: GENE_LIST: CAETHG_RS14505;Gene Name: CAETHG_RS14505;Enzyme Name: 2-(Formamido)-N1-(5-phosphoribosyl)acetamidine cyclo-ligase_c0;EC: Unknown

10. IMP:NAD+ oxidoreductase, EC 1.1.1.205
   NAD + H2O + IMP ⇌ H+ + NADH + XMP  (cytosol)
   Genes: CAETHG_RS11860 or CAETHG_RS07625 or CAETHG_RS04265
   Note: GENE_LIST: (CAETHG_RS11860) or (CAETHG_RS07625) or (CAETHG_RS04265);Gene Name: (CAETHG_RS11860) or (CAETHG_RS07625) or (CAETHG_RS04265);Enzyme Name: IMP:NAD+ oxidoreductase_c0;EC: Unknown

11. Xanthosine-5'-phosphate:L-glutamine amido-ligase (AMP-forming), EC 6.3.5.2
   ATP + H2O + L-Glutamine + XMP → PPi + H+ + L-Glutamate + AMP + GMP  (cytosol)
   Genes: CAETHG_RS07620
   Note: GENE_LIST: CAETHG_RS07620;Gene Name: CAETHG_RS07620;Enzyme Name: Xanthosine-5'-phosphate:L-glutamine amido-ligase (AMP-forming)_c0;EC: Unknown

12. ATP:(d)GMP phosphotransferase, EC 2.7.4.8
   ATP + GMP ⇌ ADP + GDP  (cytosol)
   Genes: CAETHG_RS16375
   Note: GENE_LIST: CAETHG_RS16375;Gene Name: CAETHG_RS16375;Enzyme Name: ATP:(d)GMP phosphotransferase_c0;EC: Unknown

13. IMP:L-aspartate ligase (GDP-forming), EC 6.3.4.4
   GTP + L-Aspartate + IMP → 2 H+ + Phosphate + GDP + Adenylosuccinate  (cytosol)
   Genes: CAETHG_RS10070 or CAETHG_RS10635
   Note: GENE_LIST: (CAETHG_RS10070) or (CAETHG_RS10635);Gene Name: (CAETHG_RS10070) or (CAETHG_RS10635);Enzyme Name: IMP:L-aspartate ligase (GDP-forming)_c0;EC: Unknown

14. N6-(1,2-Dicarboxyethyl)AMP AMP-lyase, EC 4.3.2.2
   Adenylosuccinate ⇌ Fumarate + AMP  (cytosol)
   Genes: CAETHG_RS16795
   Note: GENE_LIST: CAETHG_RS16795;Gene Name: CAETHG_RS16795;Enzyme Name: N6-(1,2-Dicarboxyethyl)AMP AMP-lyase_c0;EC: Unknown

15. 1-(5'-Phosphoribosyl)-5-amino-4-(N-succinocarboxamide)-imidazole, EC 4.3.2.2
   SAICAR ⇌ Fumarate + AICAR  (cytosol)
   Genes: CAETHG_RS16795
   Note: GENE_LIST: CAETHG_RS16795;Gene Name: CAETHG_RS16795;Enzyme Name: 1-(5'-Phosphoribosyl)-5-amino-4-(N-succinocarboxamide)-imidazole_c0;EC: Unknown

16. Xanthine:NAD+ oxidoreductase, EC 1.17.1.4
   NAD + H2O + HYXN ⇌ H+ + NADH + XAN  (cytosol)
   Genes: CAETHG_RS02025 or CAETHG_RS04725 or CAETHG_RS04735 or CAETHG_RS02015 or CAETHG_RS02245 or CAETHG_RS02175 or CAETHG_RS02170 or CAETHG_RS02165 or CAETHG_RS04730 or CAETHG_RS02245
   Note: GENE_LIST: ((CAETHG_RS02025) or (CAETHG_RS04725)) or ((CAETHG_RS04735) or (CAETHG_RS02015) or (CAETHG_RS02245) or (CAETHG_RS02175) or (CAETHG_RS02170)) or ((CAETHG_RS02165) or (CAETHG_RS04730) or (CAETHG_RS02245));Gene Name: ((CAETHG_RS02025) or (CAETHG_RS04725)) or ((CAETHG_RS04735) or (CAETHG_RS02015) or (CAETHG_RS02245) or (CAETHG_RS02175) or (CAETHG_RS02170)) or ((CAETHG_RS02165) or (CAETHG_RS04730) or (CAETHG_RS02245));Enzyme Name: Xanthine:NAD+ oxidoreductase_c0;EC: Unknown

17. Xanthosine:orthophosphate ribosyltransferase, EC 2.4.2.-, 2.4.2.1
   H+ + Phosphate + Xanthosine ⇌ XAN + Ribose 1-phosphate  (cytosol)
   Genes: CAETHG_RS00760
   Note: GENE_LIST: CAETHG_RS00760;Gene Name: CAETHG_RS00760;Enzyme Name: Xanthosine:orthophosphate ribosyltransferase_c0;EC: Unknown

18. xanthine:NAD+ oxidoreductase, EC 1.1.1.204, 1.17.1.4
   NAD + H2O + XAN → H+ + NADH + Urate  (cytosol)
   Genes: (CAETHG_RS02025 or CAETHG_RS04725) and (CAETHG_RS04735 or CAETHG_RS02015 or CAETHG_RS02245 or CAETHG_RS02175 or CAETHG_RS02170) and (CAETHG_RS02165 or CAETHG_RS04730 or CAETHG_RS02245)
   Note: GENE_LIST: ((CAETHG_RS02025) or (CAETHG_RS04725)) and ((CAETHG_RS04735) or (CAETHG_RS02015) or (CAETHG_RS02245) or (CAETHG_RS02175) or (CAETHG_RS02170)) and ((CAETHG_RS02165) or (CAETHG_RS04730) or (CAETHG_RS02245));Gene Name: ((CAETHG_RS02025) or (CAETHG_RS04725)) and ((CAETHG_RS04735) or (CAETHG_RS02015) or (CAETHG_RS02245) or (CAETHG_RS02175) or (CAETHG_RS02170)) and ((CAETHG_RS02165) or (CAETHG_RS04730) or (CAETHG_RS02245));Enzyme Name: xanthine:NAD+ oxidoreductase_c0;EC: Unknown

19. XMP:pyrophosphate phosphoribosyltransferase, EC 2.4.2.22, 2.4.2.8
   XAN + PRPP → PPi + XMP  (cytosol)
   Genes: CAETHG_RS06200 or CAETHG_RS09690 or CAETHG_RS17750
   Note: GENE_LIST: ((CAETHG_RS06200) or (CAETHG_RS09690)) or (CAETHG_RS17750);Gene Name: ((CAETHG_RS06200) or (CAETHG_RS09690)) or (CAETHG_RS17750);Enzyme Name: XMP:pyrophosphate phosphoribosyltransferase_c0;EC: Unknown

20. Adenosine:orthophosphate ribosyltransferase, EC 2.4.2.1
   H+ + Phosphate + Adenosine ⇌ Adenine + Ribose 1-phosphate  (cytosol)
   Genes: CAETHG_RS00760
   Note: GENE_LIST: CAETHG_RS00760;Gene Name: CAETHG_RS00760;Enzyme Name: Adenosine:orthophosphate ribosyltransferase_c0;EC: Unknown

21. Adenine aminohydrolase, EC 3.5.4.2
   H+ + H2O + Adenine → NH3 + HYXN  (cytosol)
   Genes: CAETHG_RS04715 or CAETHG_RS03240 or CAETHG_RS02190
   Note: GENE_LIST: (CAETHG_RS04715) or (CAETHG_RS03240) or (CAETHG_RS02190);Gene Name: (CAETHG_RS04715) or (CAETHG_RS03240) or (CAETHG_RS02190);Enzyme Name: Adenine aminohydrolase_c0;EC: Unknown

22. inosine:orthophosphate ribosyltransferase, EC 2.4.2.1, 2.4.2.15
   H+ + Phosphate + Inosine ⇌ Ribose 1-phosphate + HYXN  (cytosol)
   Genes: CAETHG_RS00760
   Note: GENE_LIST: CAETHG_RS00760;Gene Name: CAETHG_RS00760;Enzyme Name: inosine:orthophosphate ribosyltransferase_c0;EC: Unknown

23. guanosine:orthophosphate ribosyltransferase, EC 2.4.2.1, 2.4.2.15
   H+ + Phosphate + Guanosine ⇌ Guanine + Ribose 1-phosphate  (cytosol)
   Genes: CAETHG_RS00760
   Note: GENE_LIST: CAETHG_RS00760;Gene Name: CAETHG_RS00760;Enzyme Name: guanosine:orthophosphate ribosyltransferase_c0;EC: Unknown

24. Deoxyguanosine:orthophosphate ribosyltransferase, EC 2.4.2.1, 2.4.2.4
   H+ + Phosphate + Deoxyguanosine ⇌ Guanine + deoxyribose-1-phosphate  (cytosol)
   Genes: CAETHG_RS00760
   Note: GENE_LIST: CAETHG_RS00760;Gene Name: CAETHG_RS00760;Enzyme Name: Deoxyguanosine:orthophosphate ribosyltransferase_c0;EC: Unknown

25. GMP:pyrophosphate phosphoribosyltransferase, EC 2.4.2.22, 2.4.2.7, 2.4.2.8
   Guanine + PRPP → PPi + GMP  (cytosol)
   Genes: CAETHG_RS06200 or CAETHG_RS09690
   Note: GENE_LIST: (CAETHG_RS06200) or (CAETHG_RS09690);Gene Name: (CAETHG_RS06200) or (CAETHG_RS09690);Enzyme Name: GMP:pyrophosphate phosphoribosyltransferase_c0;EC: Unknown

26. Guanine aminohydrolase, EC 3.5.4.3
   H+ + H2O + Guanine → NH3 + XAN  (cytosol)
   Genes: CAETHG_RS04995 or CAETHG_RS05050 or CAETHG_RS02200
   Note: GENE_LIST: (CAETHG_RS04995) or (CAETHG_RS05050) or (CAETHG_RS02200);Gene Name: (CAETHG_RS04995) or (CAETHG_RS05050) or (CAETHG_RS02200);Enzyme Name: Guanine aminohydrolase_c0;EC: Unknown

27. Deoxyadenosine:orthophosphate ribosyltransferase, EC 2.4.2.1
   H+ + Phosphate + Deoxyadenosine ⇌ deoxyribose-1-phosphate + Adenine  (cytosol)
   Genes: CAETHG_RS00760
   Note: GENE_LIST: CAETHG_RS00760;Gene Name: CAETHG_RS00760;Enzyme Name: Deoxyadenosine:orthophosphate ribosyltransferase_c0;EC: Unknown

28. AMP:pyrophosphate phosphoribosyltransferase, EC 2.4.2.7, 2.4.2.8
   Adenine + PRPP → PPi + AMP  (cytosol)
   Genes: CAETHG_RS06100
   Note: GENE_LIST: CAETHG_RS06100;Gene Name: CAETHG_RS06100;Enzyme Name: AMP:pyrophosphate phosphoribosyltransferase_c0;EC: Unknown

29. ATP:GTP 3'-pyrophosphotransferase, EC 2.7.6.5
   ATP + GTP ⇌ AMP + Guanosine 5'-triphosphate,3'-diphosphate  (cytosol)
   Genes: CAETHG_RS06095 or CAETHG_RS11705 or CAETHG_RS05090 or CAETHG_RS00360
   Note: GENE_LIST: (CAETHG_RS06095) or ((CAETHG_RS11705) or (CAETHG_RS05090) or (CAETHG_RS00360));Gene Name: (CAETHG_RS06095) or ((CAETHG_RS11705) or (CAETHG_RS05090) or (CAETHG_RS00360));Enzyme Name: ATP:GTP 3'-pyrophosphotransferase_c0;EC: Unknown

30. ATP:AMP phosphotransferase, EC 2.7.4.11, 2.7.4.3
   ATP + dAMP ⇌ ADP + dADP  (cytosol)
   Genes: CAETHG_RS09335
   Note: GENE_LIST: CAETHG_RS09335;Gene Name: CAETHG_RS09335;Enzyme Name: ATP:AMP phosphotransferase_c0;EC: Unknown

31. Adenosine aminohydrolase, EC 3.5.4.4
   H+ + H2O + Adenosine → Inosine + NH3  (cytosol)
   Genes: CAETHG_RS03915
   Note: GENE_LIST: CAETHG_RS03915;Gene Name: CAETHG_RS03915;Enzyme Name: Adenosine aminohydrolase_c0;EC: Unknown

32. 1-(5-Phosphoribosyl)-5-amino-4-carboxyimidazole:L-aspartate ligase, EC 6.3.2.6
   ATP + 5'-Phosphoribosyl-4-carboxy-5-aminoimidazole + L-Aspartate → ADP + 2 H+ + Phosphate + SAICAR  (cytosol)
   Genes: CAETHG_RS14495
   Note: GENE_LIST: CAETHG_RS14495;Gene Name: CAETHG_RS14495;Enzyme Name: 1-(5-Phosphoribosyl)-5-amino-4-carboxyimidazole:L-aspartate ligase_c0;EC: Unknown

33. ADPribose ribophosphohydrolase, EC 3.6.1.-, 3.6.1.13, 3.6.1.21
   H2O + ADPribose → ribose-5-phosphate + AMP  (cytosol)
   Genes: CAETHG_RS05430 or CAETHG_RS15775
   Note: GENE_LIST: (CAETHG_RS05430) or (CAETHG_RS15775);Gene Name: (CAETHG_RS05430) or (CAETHG_RS15775);Enzyme Name: ADPribose ribophosphohydrolase_c0;EC: Unknown

34. Ribonucleotide reductase: GTP, EC 1.17.4.2
   trdrd + GTP → trdox + H2O + dGTP  (cytosol)
   Genes: CAETHG_RS11260
   Note: GENE_LIST: CAETHG_RS11260;Gene Name: CAETHG_RS11260;Enzyme Name: Ribonucleotide reductase: GTP_c0;EC: Unknown

35. dGTP triphosphohydrolase, EC 3.1.5.1
   H2O + dGTP → H+ + Deoxyguanosine + Triphosphate  (cytosol)
   Genes: CAETHG_RS12185
   Note: GENE_LIST: CAETHG_RS12185;Gene Name: CAETHG_RS12185;Enzyme Name: dGTP triphosphohydrolase_c0;EC: Unknown

36. 5-Phosphoribosylamine:pyrophosphate phosphoribosyltransferase, EC 2.4.2.14
   H2O + L-Glutamine + PRPP → PPi + L-Glutamate + 5-Phosphoribosylamine  (cytosol)
   Genes: CAETHG_RS14500
   Note: GENE_LIST: CAETHG_RS14500;Gene Name: CAETHG_RS14500;Enzyme Name: 5-Phosphoribosylamine:pyrophosphate phosphoribosyltransferase_c0;EC: Unknown

37. 5-Phospho-D-ribosylamine:glycine ligase (ADP-forming), EC 6.3.4.13
   Glycine + ATP + 5-Phosphoribosylamine → ADP + H+ + Phosphate + GAR  (cytosol)
   Genes: CAETHG_RS14520
   Note: GENE_LIST: CAETHG_RS14520;Gene Name: CAETHG_RS14520;Enzyme Name: 5-Phospho-D-ribosylamine:glycine ligase (ADP-forming)_c0;EC: Unknown

38. ATP:AMP phosphotransferase, EC 2.7.4.3
   ATP + AMP ⇌ 2 ADP  (cytosol)
   Genes: CAETHG_RS09335
   Note: GENE_LIST: CAETHG_RS09335;Gene Name: CAETHG_RS09335;Enzyme Name: ATP:AMP phosphotransferase_c0;EC: Unknown

39. 1-(5-Phospho-D-ribosyl)-5-amino-4-imidazolecarboxylate carboxy-lyase, EC 4.1.1.21
   H+ + 5'-Phosphoribosyl-4-carboxy-5-aminoimidazole → CO2 + AIR  (cytosol)
   Genes: CAETHG_RS14490
   Note: GENE_LIST: CAETHG_RS14490;Gene Name: CAETHG_RS14490;Enzyme Name: 1-(5-Phospho-D-ribosyl)-5-amino-4-imidazolecarboxylate carboxy-lyase_c0;EC: Unknown

40. ATP pyrophosphate-lyase (cyclizing), EC 4.6.1.1
   ATP → PPi + cAMP  (cytosol)
   Genes: CAETHG_RS11735
   Note: GENE_LIST: CAETHG_RS11735;Gene Name: CAETHG_RS11735;Enzyme Name: ATP pyrophosphate-lyase (cyclizing)_c0;EC: Unknown

41. ATP:(d)GMP phosphotransferase, EC 2.7.4.12, 2.7.4.8
   ATP + dGMP ⇌ ADP + dGDP  (cytosol)
   Genes: CAETHG_RS16375
   Note: GENE_LIST: CAETHG_RS16375;Gene Name: CAETHG_RS16375;Enzyme Name: ATP:(d)GMP phosphotransferase_c0;EC: Unknown

42. ATP:carbamate phosphotransferase, EC 2.7.2.2
   ADP + H+ + Carbamoylphosphate → ATP + CO2 + NH3  (cytosol)
   Genes: CAETHG_RS17840 or CAETHG_RS10175 or CAETHG_RS02120 or CAETHG_RS14870 or CAETHG_RS02005
   Note: GENE_LIST: (CAETHG_RS17840) or (CAETHG_RS10175) or (CAETHG_RS02120) or (CAETHG_RS14870) or (CAETHG_RS02005);Gene Name: (CAETHG_RS17840) or (CAETHG_RS10175) or (CAETHG_RS02120) or (CAETHG_RS14870) or (CAETHG_RS02005);Enzyme Name: ATP:carbamate phosphotransferase_c0;EC: Unknown

43. rxn04457
   H+ + 5-Hydroxy-2-oxo-4-ureido-2,5-dihydro-1H-imidazole-5-carboxylate → CO2 + (R)-Allantoin  (cytosol)
   Note: GENE_LIST:;Gene Name:;Enzyme Name: rxn04457_c0;EC: Unknown

44. rxn04456, EC 4.1.1.-
   H+ + 5-Hydroxy-2-oxo-4-ureido-2,5-dihydro-1H-imidazole-5-carboxylate → CO2 + Allantoin  (cytosol)
   Note: GENE_LIST:;Gene Name:;Enzyme Name: rxn04456_c0;EC: Unknown

45. ATP:GDP phosphotransferase, EC 2.7.4.6
   ADP + GTP ⇌ ATP + GDP  (cytosol)
   Note: GENE_LIST:;Gene Name:;Enzyme Name: ATP:GDP phosphotransferase;EC: Unknown

Genes: CAETHG_RS14505, CAETHG_RS00760, CAETHG_RS11260, CAETHG_RS03915, CAETHG_RS01505, CAETHG_RS14515, CAETHG_RS06200, CAETHG_RS09690, CAETHG_RS06095, CAETHG_RS11705, CAETHG_RS05090, CAETHG_RS00360, CAETHG_RS09335, CAETHG_RS16375, CAETHG_RS16795, CAETHG_RS14495, CAETHG_RS02025, CAETHG_RS04725, CAETHG_RS04735, CAETHG_RS02015, CAETHG_RS02245, CAETHG_RS02175, CAETHG_RS02170, CAETHG_RS02165, CAETHG_RS04730, CAETHG_RS05430, CAETHG_RS15775, CAETHG_RS07620, CAETHG_RS14500, CAETHG_RS11860, CAETHG_RS07625, CAETHG_RS04265, CAETHG_RS04715, CAETHG_RS03240, CAETHG_RS02190, CAETHG_RS14490, CAETHG_RS06100, CAETHG_RS10070, CAETHG_RS10635, CAETHG_RS11735, CAETHG_RS14510, CAETHG_RS04995, CAETHG_RS05050, CAETHG_RS02200, CAETHG_RS12185, CAETHG_RS14520, CAETHG_RS17750, CAETHG_RS17840, CAETHG_RS10175, CAETHG_RS02120, CAETHG_RS14870, CAETHG_RS02005